AGORA2 Lachnoclostridium nov ERR1022430: Pentose phosphate pathway
Organism: Lachnoclostridium nov ERR1022430
24 reactions and 61 genes.
Reactions are grouped by the subsystem they have in other AGORA2 strains.

1. Deoxyribokinase, EC 2.7.1.15
   ATP + 2-deoxy-D-ribose → 2-deoxy-D-ribose 5-phosphate(2-) + ADP + H+  (cytoplasm)
   Genes: ERR1022430.contigs.RAST.CDS.44 or ERR1022430.contigs.RAST.CDS.43 or ERR1022430.contigs.RAST.CDS.5112 or ERR1022430.contigs.RAST.CDS.4236 or ERR1022430.contigs.RAST.CDS.4217 or ERR1022430.contigs.RAST.CDS.3319 or ERR1022430.contigs.RAST.CDS.4218 or ERR1022430.contigs.RAST.CDS.3712
   Rhea 30874; KEGG R02750; MetaNetX MNXR97781

2. 2-Deoxy-D-ribose-5-phosphate acetaldehyde-lyase, EC 4.1.2.4
   2-deoxy-D-ribose 5-phosphate(2-) ⇌ Acetaldehyde + Glyceraldehyde 3-phosphate  (cytoplasm)
   Genes: ERR1022430.contigs.RAST.CDS.3315 or ERR1022430.contigs.RAST.CDS.2352 or ERR1022430.contigs.RAST.CDS.5111
   MetaNetX MNXR50871

3. 2-dehydro-3-deoxy-D-gluconate-6-phosphate, EC 4.1.2.14
   2-Dehydro-3-deoxy-D-gluconate 6-phosphate ⇌ Glyceraldehyde 3-phosphate + Pyruvate  (cytoplasm)
   Genes: (ERR1022430.contigs.RAST.CDS.2292 or ERR1022430.contigs.RAST.CDS.1333 or ERR1022430.contigs.RAST.CDS.2786) and (ERR1022430.contigs.RAST.CDS.1333 or ERR1022430.contigs.RAST.CDS.2292 or ERR1022430.contigs.RAST.CDS.2786)
   MetaNetX MNXR55318

4. Transaldolase, EC 2.2.1.2
   Glyceraldehyde 3-phosphate + Sedoheptulose 7-phosphate ⇌ D-Erythrose 4-phosphate + D-Fructose 6-phosphate  (cytoplasm)
   Genes: ERR1022430.contigs.RAST.CDS.4722
   KEGG R01827; MetaNetX MNXR104715

5. Sedoheptulose 1,7-bisphosphate D-glyceraldehyde-3-phosphate-lyase, EC 4.1.2.13
   Sedoheptulose 1,7-bisphosphate ⇌ Dihydroxyacetone phosphate + D-Erythrose 4-phosphate  (cytoplasm)
   Genes: ERR1022430.contigs.RAST.CDS.1068 or ERR1022430.contigs.RAST.CDS.1800 or ERR1022430.contigs.RAST.CDS.2961 or ERR1022430.contigs.RAST.CDS.5574 or ERR1022430.contigs.RAST.CDS.1602
   MetaNetX MNXR2186

6. Transketolase, EC 2.2.1.1
   D-Erythrose 4-phosphate + D-xylulose 5-phosphate(2-) ⇌ D-Fructose 6-phosphate + Glyceraldehyde 3-phosphate  (cytoplasm)
   Genes: ERR1022430.contigs.RAST.CDS.3479 or ERR1022430.contigs.RAST.CDS.4720 or ERR1022430.contigs.RAST.CDS.4249 or ERR1022430.contigs.RAST.CDS.5606 or ERR1022430.contigs.RAST.CDS.5423 or ERR1022430.contigs.RAST.CDS.4991 or ERR1022430.contigs.RAST.CDS.4212 or ERR1022430.contigs.RAST.CDS.5422 or ERR1022430.contigs.RAST.CDS.4721 or ERR1022430.contigs.RAST.CDS.4992 or ERR1022430.contigs.RAST.CDS.5605 or ERR1022430.contigs.RAST.CDS.4211
   KEGG R01830; MetaNetX MNXR104869

7. Transketolase, EC 2.2.1.1
   alpha-D-Ribose 5-phosphate + D-xylulose 5-phosphate(2-) ⇌ Glyceraldehyde 3-phosphate + Sedoheptulose 7-phosphate  (cytoplasm)
   Genes: ERR1022430.contigs.RAST.CDS.3479 or ERR1022430.contigs.RAST.CDS.5423 or ERR1022430.contigs.RAST.CDS.5606 or ERR1022430.contigs.RAST.CDS.4212 or ERR1022430.contigs.RAST.CDS.4991 or ERR1022430.contigs.RAST.CDS.4720 or ERR1022430.contigs.RAST.CDS.4249 or ERR1022430.contigs.RAST.CDS.4721 or ERR1022430.contigs.RAST.CDS.4992 or ERR1022430.contigs.RAST.CDS.5605 or ERR1022430.contigs.RAST.CDS.4211 or ERR1022430.contigs.RAST.CDS.5422
   MetaNetX MNXR104868

8. ATPSedoheptulose 7-phosphate 1-phosphotransferase, EC 2.7.1.11
   ATP + Sedoheptulose 7-phosphate → ADP + H+ + Sedoheptulose 1,7-bisphosphate  (cytoplasm)
   Genes: ERR1022430.contigs.RAST.CDS.1586 or ERR1022430.contigs.RAST.CDS.851 or ERR1022430.contigs.RAST.CDS.6262 or ERR1022430.contigs.RAST.CDS.5265 or ERR1022430.contigs.RAST.CDS.997
   MetaNetX MNXR4174

9. 2-Deoxy-D-Ribose 1-Phosphate 1, 5-Phosphomutase Ec:5.4.2.7
   2-Deoxy-D-ribose 1-phosphate ⇌ 2-deoxy-D-ribose 5-phosphate(2-)  (cytoplasm)
   Genes: ERR1022430.contigs.RAST.CDS.1457
   MetaNetX MNXR4396

10. beta-D-Glucose-6-phosphateNADP+ 1-oxoreductase, EC 1.1.1.49
   beta-D-glucose 6-phosphate + NADP+ ⇌ 6-phospho-D-glucono-1,5-lactone + H+ + NADPH  (cytoplasm)
   Genes: ERR1022430.contigs.RAST.CDS.3649
   MetaNetX MNXR2456

11. 6-Phosphogluconolactonase, EC 3.1.1.31
   6-phospho-D-glucono-1,5-lactone + H2O → 6-Phospho-D-gluconate + H+  (cytoplasm)
   Genes: ERR1022430.contigs.RAST.CDS.1373 or ERR1022430.contigs.RAST.CDS.3013 or ERR1022430.contigs.RAST.CDS.3651 or ERR1022430.contigs.RAST.CDS.1430
   Rhea 12559; KEGG R02035; MetaNetX MNXR102539

12. Phosphogluconate Dehydrogenase, EC 1.1.1.351, 1.1.1.44
   6-Phospho-D-gluconate + NADP+ → CO2 + NADPH + D-ribulose 5-phosphate(2-)  (cytoplasm)
   Genes: ERR1022430.contigs.RAST.CDS.3650
   Rhea 10119; KEGG R01528; MetaNetX MNXR100389

13. Ribulose 5-Phosphate 3-Epimerase, EC 5.1.3.1
   D-ribulose 5-phosphate(2-) ⇌ D-xylulose 5-phosphate(2-)  (cytoplasm)
   Genes: ERR1022430.contigs.RAST.CDS.545 or ERR1022430.contigs.RAST.CDS.5602 or ERR1022430.contigs.RAST.CDS.3930 or ERR1022430.contigs.RAST.CDS.5430
   KEGG R01529; MetaNetX MNXR104083

14. Ribose-5-Phosphate Isomerase, EC 5.3.1.6
   alpha-D-Ribose 5-phosphate ⇌ D-ribulose 5-phosphate(2-)  (cytoplasm)
   Genes: ERR1022430.contigs.RAST.CDS.3648 or ERR1022430.contigs.RAST.CDS.2172 or ERR1022430.contigs.RAST.CDS.3015 or ERR1022430.contigs.RAST.CDS.5432
   MetaNetX MNXR104084

15. phosphogluconate dehydrogenase, NAD-dependent
   6-Phospho-D-gluconate + NAD+ → CO2 + NADH + D-ribulose 5-phosphate(2-)  (cytoplasm)
   Genes: ERR1022430.contigs.RAST.CDS.3650
   MetaNetX MNXR22552

16. glucose 6-phosphate dehydrogenase
   D-Glucose 6-phosphate + NADP+ → 6-phospho-D-glucono-1,5-lactone + H+ + NADPH  (cytoplasm)
   Genes: ERR1022430.contigs.RAST.CDS.3649

17. Gluconate dehydratase, EC 4.2.1.39
   D-gluconate → 2-Dehydro-3-deoxy-D-gluconate + H2O  (cytoplasm)
   Genes: ERR1022430.contigs.RAST.CDS.1370 or ERR1022430.contigs.RAST.CDS.1335
   MetaNetX MNXR7637

18. gluconokinase, EC 2.7.1.12
   ATP + D-gluconate → 6-Phospho-D-gluconate + ADP + H+  (cytoplasm)
   Genes: ERR1022430.contigs.RAST.CDS.470 or ERR1022430.contigs.RAST.CDS.1352 or ERR1022430.contigs.RAST.CDS.2271
   Rhea 19436; KEGG R01737; MetaNetX MNXR100390

19. Phosphopentomutase, EC 5.4.2.-, 5.4.2.2, 5.4.2.7
   alpha-D-Ribose 1-phosphate ⇌ alpha-D-Ribose 5-phosphate  (cytoplasm)
   Genes: ERR1022430.contigs.RAST.CDS.1457
   MetaNetX MNXR103115

20. Phosphoribosylpyrophosphate Synthetase, EC 2.7.6.1
   ATP + alpha-D-Ribose 5-phosphate ⇌ AMP + H+ + 5-Phospho-alpha-D-ribose 1-diphosphate  (cytoplasm)
   Genes: ERR1022430.contigs.RAST.CDS.3895 or ERR1022430.contigs.RAST.CDS.4169
   MetaNetX MNXR103215

21. Ribokinase, EC 2.7.1.15
   ATP + D-ribose → ADP + H+ + alpha-D-Ribose 5-phosphate  (cytoplasm)
   Genes: ERR1022430.contigs.RAST.CDS.4218 or ERR1022430.contigs.RAST.CDS.3712 or ERR1022430.contigs.RAST.CDS.4236 or ERR1022430.contigs.RAST.CDS.43 or ERR1022430.contigs.RAST.CDS.44 or ERR1022430.contigs.RAST.CDS.5112 or ERR1022430.contigs.RAST.CDS.4217 or ERR1022430.contigs.RAST.CDS.3319
   MetaNetX MNXR103431

22. D-Ribulokinase, EC 2.7.1.47
   ATP + D-ribulose → ADP + H+ + D-ribulose 5-phosphate(2-)  (cytoplasm)
   Genes: ERR1022430.contigs.RAST.CDS.2371

23. L-ribulokinase (L-ribulose), EC 2.7.1.16
   ATP + L-Ribulose → ADP + H+ + L-Ribulose 5-phosphate  (cytoplasm)
   Genes: ERR1022430.contigs.RAST.CDS.2371
   MetaNetX MNXR5448

24. Xylulokinase, EC 2.7.1.17
   ATP + D-xylulose → ADP + H+ + D-xylulose 5-phosphate(2-)  (cytoplasm)
   Genes: ERR1022430.contigs.RAST.CDS.1164
   KEGG R01639; MetaNetX MNXR105255